Cardiolipin Biosynthesis CL(13:0/15:0/17:0/a-21:0) (SMP0225927)

Organism: Homo sapiens
Category: Metabolite Pathway / Metabolic

Summary:
Cardiolipin (CL) is an important component of the inner mitochondrial membrane where it constitutes about 20% of the total lipid composition. It is essential for the optimal function of numerous enzymes that are involved in mitochondrial energy metabolism (Wikipedia). Cardiolipin biosynthesis occurs mainly in the mitochondria, but there also exists an alternative synthesis route for CDP-diacylglycerol that takes place in the endoplasmic reticulum. This second route may supplement this pathway. All membrane-localized enzymes are coloured dark green in the image. First, dihydroxyacetone phosphate (or glycerone phosphate) from glycolysis is used by the cytosolic enzyme glycerol-3-phosphate dehydrogenase [NAD(+)] to synthesize sn-glycerol 3-phosphate. Second, the mitochondrial outer membrane enzyme glycerol-3-phosphate acyltransferase esterifies an acyl-group to the sn-1 position of sn-glycerol 3-phosphate to form 1-acyl-sn-glycerol 3-phosphate (lysophosphatidic acid or LPA). Third, the enzyme 1-acyl-sn-glycerol-3-phosphate acyltransferase converts LPA into phosphatidic acid (PA or 1,2-diacyl-sn-glycerol 3-phosphate) by esterifying an acyl-group to the sn-2 position of the glycerol backbone. PA is then transferred to the inner mitochondrial membrane to continue cardiolipin synthesis. Fourth, magnesium-dependent phosphatidate cytidylyltransferase catalyzes the conversion of PA into CDP-diacylglycerol. Fifth, CDP-diacylglycerol--glycerol-3-phosphate 3-phosphatidyltransferase synthesizes phosphatidylglycerophosphate (PGP). Sixth, phosphatidylglycerophosphatase and protein-tyrosine phosphatase dephosphorylates PGP to form phosphatidylglycerol (PG). Last, cardiolipin synthase catalyzes the synthesis of cardiolipin by transferring a phosphatidyl group from a second CDP-diacylglycerol to PG. It requires a divalent metal cation cofactor.

References:
PMID 16678169, PMID 21173190, PMID 22409430, PMID 16460752, PMID 24549054, PMID 7772607, PMID 14702039, PMID 17974005